Glycerophospholipid metabolism - Bacillus cereus NC7401
KEGG pathway bnc00564
Organism: Bacillus cereus NC7401 (Prokaryotes > Bacteria > Bacilli > Bacillus)
Projected from a reference pathway through KEGG orthologs, so not all of it need apply to this organism.
Class: Metabolism > Lipid metabolism

## Phosphatidylethanolamine (PE) biosynthesis, PA => PS => PE (module M00093, complete in this genome)
1) Phosphatidate => CDP-diacylglycerol. CTP + Phosphatidate <=> Diphosphate + CDP-diacylglycerol (R01799, EC 2.7.7.41). Catalysed by phosphatidate cytidylyltransferase: BCN_3651.
2) CDP-diacylglycerol => Phosphatidylserine. CDP-diacylglycerol + L-Serine <=> CMP + Phosphatidylserine (R01800, EC 2.7.8.8). Catalysed by CDP-diacylglycerol---serine O-phosphatidyltransferase: BCN_0950, BCN_1394.
3) Phosphatidylserine => Phosphatidylethanolamine. Phosphatidylserine <=> Phosphatidylethanolamine + CO2 (R02055, EC 4.1.1.65). Catalysed by phosphatidylserine decarboxylase: BCN_4251.

## Further reactions
  1,2-Diacyl-sn-glycerol => Phosphatidate. ATP + 1,2-Diacyl-sn-glycerol <=> ADP + Phosphatidate (R02240, EC 2.7.1.107). Catalysed by diacylglycerol kinase (ATP): BCN_0319.
  Phosphatidylcholine => Choline phosphate + 1,2-Diacyl-sn-glycerol. Phosphatidylcholine + H2O <=> 1,2-Diacyl-sn-glycerol + Choline phosphate (R01312, EC 3.1.4.3). Catalysed by phospholipase C: BCN_0652.
  sn-Glycero-3-phosphocholine => sn-Glycerol 3-phosphate + Choline. sn-Glycero-3-phosphocholine + H2O <=> Choline + sn-Glycerol 3-phosphate (R01030, EC 3.1.4.46). Catalysed by glycerophosphoryl diester phosphodiesterase: BCN_4083, BCN_3312, BCN_0566, BCN_2545, BCN_5301.
  sn-Glycerol 3-phosphate <=> Glycerone phosphate. sn-Glycerol 3-phosphate + NAD+ <=> Glycerone phosphate + NADH + H+ (R00842, EC 1.1.1.94). Catalysed by glycerol-3-phosphate dehydrogenase (NAD(P)+): BCN_1484.
  1-Acyl-sn-glycerol 3-phosphate => Phosphatidate. Phosphatidate + CoA <=> 1-Acyl-sn-glycerol 3-phosphate + Acyl-CoA (R02241, EC 2.3.1.51). Catalysed by 1-acyl-sn-glycerol-3-phosphate acyltransferase: BCN_0208, BCN_2167.
  sn-Glycerol 1-phosphate => Heptaprenylglyceryl phosphate. sn-Glycerol 1-phosphate + all-trans-Heptaprenyl diphosphate <=> Heptaprenylglyceryl phosphate + Diphosphate (R12699, EC 2.5.1.-). Catalysed by heptaprenylglyceryl phosphate synthase: BCN_0300.
  Heptaprenylglycerol => Diacetylheptaprenylglycerol. Heptaprenylglycerol + 2 Acetyl-CoA <=> Diacetylheptaprenylglycerol + 2 CoA (R12701, EC 2.3.1.-). Catalysed by heptaprenylglycerol acetyltransferase: BCN_5072.
  sn-Glycerol 3-phosphate <=> Glycerone phosphate. sn-Glycerol 3-phosphate + NADP+ <=> Glycerone phosphate + NADPH + H+ (R00844, EC 1.1.1.94). Catalysed by glycerol-3-phosphate dehydrogenase (NAD(P)+): BCN_1484.
  sn-Glycerol 3-phosphate <=> Glycerone phosphate. sn-Glycerol 3-phosphate + FAD <=> Glycerone phosphate + FADH2 (R00848, EC 1.1.5.3). Catalysed by glycerol-3-phosphate dehydrogenase: BCN_1013.
  sn-Glycerol 3-phosphate => 1-Acyl-sn-glycerol 3-phosphate. Acyl phosphate + sn-Glycerol 3-phosphate <=> 1-Acyl-sn-glycerol 3-phosphate + Orthophosphate (R12241, EC 2.3.1.275). Catalysed by acyl phosphate:glycerol-3-phosphate acyltransferase: BCN_3414.
  Phosphatidylethanolamine => Ethanolamine phosphate + 1,2-Diacyl-sn-glycerol. Phosphatidylethanolamine + H2O <=> 1,2-Diacyl-sn-glycerol + Ethanolamine phosphate (R02052, EC 3.1.4.3). Catalysed by phospholipase C: BCN_0652.
  sn-Glycero-3-phosphoethanolamine => Ethanolamine + sn-Glycerol 3-phosphate. sn-Glycero-3-phosphoethanolamine + H2O <=> Ethanolamine + sn-Glycerol 3-phosphate (R01470, EC 3.1.4.46). Catalysed by glycerophosphoryl diester phosphodiesterase: BCN_4083, BCN_3312, BCN_0566, BCN_2545, BCN_5301.
  CDP-diacylglycerol => Phosphatidylglycerophosphate. CDP-diacylglycerol + sn-Glycerol 3-phosphate <=> CMP + Phosphatidylglycerophosphate (R01801, EC 2.7.8.5). Catalysed by CDP-diacylglycerol---glycerol-3-phosphate 3-phosphatidyltransferase: BCN_3610.
  Phosphatidylglycerol => 1,2-Diacyl-sn-glycerol + 1,2-Diacyl-sn-glycerol. Phosphatidylglycerol + H2O <=> 1,2-Diacyl-sn-glycerol + sn-Glycerol 3-phosphate (R02027, EC 3.1.4.3). Catalysed by phospholipase C: BCN_0652.
  Phosphatidylglycerol => Cardiolipin. 2 Phosphatidylglycerol <=> Cardiolipin + Glycerol (R07390, EC 2.7.8.-). Catalysed by cardiolipin synthase A/B: BCN_0602, BCN_1729, BCN_1170, BCN_1969, BCN_5276, BCN_P204.

## Other genes on the map
  BCN_4667: conserved hypothetical protein [K01048; EC 3.1.1.5]

## Modules complete in this genome
  Phosphatidylethanolamine (PE) biosynthesis, PA => PS => PE (M00093)
